Phenylalanine metabolism - Ralstonia pseudosolanacearum FQY_4
KEGG pathway rse00360
Organism: Ralstonia pseudosolanacearum FQY_4 (Prokaryotes > Bacteria > Betaproteobacteria > Ralstonia)
The steps and any description are KEGG's general ones. This genome's genes are matched to them by orthology.
Class: Metabolism > Amino acid metabolism

Phenylacetate degradation, phenylaxetate => acetyl-CoA/succinyl-CoA (module M00878, partly present):
1. Phenylacetic acid => Phenylacetyl-CoA. ATP + Phenylacetic acid + CoA <=> AMP + Diphosphate + Phenylacetyl-CoA (R02539, EC 6.2.1.30). Catalysed by phenylacetate-CoA ligase: F504_2803.
2. Phenylacetyl-CoA => 2-(1,2-Epoxy-1,2-dihydrophenyl)acetyl-CoA. Phenylacetyl-CoA + Oxygen + NADPH + H+ <=> 2-(1,2-Epoxy-1,2-dihydrophenyl)acetyl-CoA + H2O + NADP+ (R09838, EC 1.14.13.149). Catalysed by ring-1,2-phenylacetyl-CoA epoxidase subunit PaaA: F504_4621; ring-1,2-phenylacetyl-CoA epoxidase subunit PaaB: F504_4620; ring-1,2-phenylacetyl-CoA epoxidase subunit PaaC: F504_4619; ring-1,2-phenylacetyl-CoA epoxidase subunit PaaD: F504_4618; ring-1,2-phenylacetyl-CoA epoxidase subunit PaaE: F504_4617.
3. 2-(1,2-Epoxy-1,2-dihydrophenyl)acetyl-CoA <=> 2-Oxepin-2(3H)-ylideneacetyl-CoA (R09837, EC 5.3.3.18). Catalysed by 2-(1,2-epoxy-1,2-dihydrophenyl)acetyl-CoA isomerase: paaA (F504_2801).
4. 2-Oxepin-2(3H)-ylideneacetyl-CoA => 3-Oxo-5,6-dehydrosuberyl-CoA semialdehyde. Reaction R09836. No gene is listed for this step.
5. 3-Oxo-5,6-dehydrosuberyl-CoA semialdehyde => 3-Oxo-5,6-dehydrosuberyl-CoA. Reaction R09820. No gene is listed for this step.
6. 3-Oxo-5,6-dehydrosuberyl-CoA => 5-Carboxy-2-pentenoyl-CoA. 3-Oxo-5,6-dehydrosuberyl-CoA + CoA <=> 5-Carboxy-2-pentenoyl-CoA + Acetyl-CoA (R09839, EC 2.3.1.223). Catalysed by 2-(1,2-epoxy-1,2-dihydrophenyl)acetyl-CoA isomerase: paaA.
7. 5-Carboxy-2-pentenoyl-CoA => (3S)-3-Hydroxyadipyl-CoA. 5-Carboxy-2-pentenoyl-CoA + H2O <=> (3S)-3-Hydroxyadipyl-CoA (R06942, EC 4.2.1.17). Catalysed by enoyl-CoA hydratase: F504_2800.
8. (3S)-3-Hydroxyadipyl-CoA => 3-Oxoadipyl-CoA. (3S)-3-Hydroxyadipyl-CoA + NAD+ <=> 3-Oxoadipyl-CoA + NADH + H+ (R06941, EC 1.1.1.157). Catalysed by 3-hydroxybutyryl-CoA dehydrogenase: F504_1964, F504_261.
9. 3-Oxoadipyl-CoA => Succinyl-CoA. Reaction R00829. No gene is listed for this step.

Further reactions:
  trans-3-Hydroxycinnamate => trans-2,3-Dihydroxycinnamate. trans-3-Hydroxycinnamate + Oxygen + NADH + H+ <=> trans-2,3-Dihydroxycinnamate + H2O + NAD+ (R06787, EC 1.14.13.127). Catalysed by 3-(3-hydroxy-phenyl)propionate hydroxylase: F504_4517.
  2-Hydroxy-2,4-pentadienoate => 4-Hydroxy-2-oxopentanoate. 2-Hydroxy-2,4-pentadienoate + H2O <=> 4-Hydroxy-2-oxopentanoate (R02601, EC 4.2.1.80). Catalysed by 2-keto-4-pentenoate hydratase: F504_4326, F504_4317.
  4-Hydroxy-2-oxopentanoate => Acetaldehyde. Acetaldehyde + Pyruvate <=> 4-Hydroxy-2-oxopentanoate (R00750, EC 4.1.3.39). Catalysed by 4-hydroxy 2-oxovalerate aldolase: F504_4322.
  Acetaldehyde <=> Acetyl-CoA. Acetaldehyde + CoA + NAD+ <=> Acetyl-CoA + NADH + H+ (R00228, EC 1.2.1.10). Catalysed by acetaldehyde dehydrogenase: F504_4323.
  3-(3-Hydroxyphenyl)propanoic acid => 3-(2,3-Dihydroxyphenyl)propanoate. 3-(3-Hydroxyphenyl)propanoic acid + Oxygen + NADH + H+ <=> 3-(2,3-Dihydroxyphenyl)propanoate + H2O + NAD+ (R06786, EC 1.14.13.127). Catalysed by 3-(3-hydroxy-phenyl)propionate hydroxylase: F504_4517.
  Phenylacetyl-CoA => Phenylacetic acid. Phenylacetyl-CoA + H2O <=> Phenylacetic acid + CoA (R09840, EC 3.1.2.-). Catalysed by acyl-CoA thioesterase: F504_2802.
  Phenylpyruvate <=> L-Phenylalanine. L-Phenylalanine + 2-Oxoglutarate <=> Phenylpyruvate + L-Glutamate (R00694, EC 2.6.1.1, 2.6.1.57, 2.6.1.9). Catalysed by aspartate aminotransferase: F504_1067, F504_4728, F504_4259; histidinol-phosphate aminotransferase: F504_882, F504_2916; aromatic-amino-acid transaminase: F504_975.
  D-Phenylalanine => Phenylpyruvate. D-Phenylalanine + H2O + Quinone <=> Phenylpyruvate + Ammonia + Hydroquinone (R01374, EC 1.4.5.1). Catalysed by D-amino-acid dehydrogenase: F504_905, F504_2223.
  Phenylpyruvate => 2-Hydroxyphenylacetate. Phenylpyruvate + Oxygen <=> 2-Hydroxyphenylacetate + CO2 (R01372, EC 1.13.11.27). Catalysed by 4-hydroxyphenylpyruvate dioxygenase: F504_4813, F504_3124.
  D-Phenylalanine <=> Phenylpyruvate. D-Phenylalanine + 2-Oxoglutarate <=> Phenylpyruvate + D-Glutamate (R01582, EC 2.6.1.21). Catalysed by D-alanine transaminase: F504_4504.
  L-Phenylalanine => 2-Phenylacetamide. L-Phenylalanine + Oxygen <=> 2-Phenylacetamide + CO2 + H2O (R00690, EC 1.13.12.9). Catalysed by phenylalanine 2-monooxygenase: F504_3173.
  L-Phenylalanine => 2-Phenylacetamide. L-Phenylalanine + Oxygen <=> 2-Phenylacetamide + CO2 (R00698, EC 1.11.1.21). Catalysed by catalase-peroxidase: F504_794.
  L-Phenylalanine => L-Tyrosine. Tetrahydrobiopterin + L-Phenylalanine + Oxygen <=> Dihydrobiopterin + L-Tyrosine + H2O (R01795, EC 1.14.16.1). Catalysed by phenylalanine-4-hydroxylase: F504_3403.
